One subsystem of Alistipes shahii WAL 8301 (Venkateshwaran-32/microbiome_butyrate_production_research-), a genome-scale metabolic model of Alistipes shahii WAL 8301: 3 reactions and 6 genes.

1. Superoxide Dismutase, EC 1.15.1.1
   2 H+ + 2 superoxide → Hydrogen peroxide + O2  (cytoplasm)
   Genes: g.3099.peg.3172 or g.3099.peg.2913

2. hydrogen peroxide reductase (thioredoxin), EC 1.11.1.7
   Hydrogen peroxide + Reduced thioredoxin → 2 H2O + Oxidized thioredoxin  (cytoplasm)
   Genes: g.3099.peg.2158 or g.3099.peg.1040 or g.3099.peg.901

3. Hydrogen-Peroxide:Hydrogen-Peroxide Oxidoreductase Ec:1.11.1.6
   2 Hydrogen peroxide → 2 H2O + O2  (cytoplasm)
   Genes: g.3099.peg.2294 or g.3099.peg.2294

Subsystem: ROS detoxification